# Fatty Acid Biosynthesis (SMP0427903)

Organism: Bacteroides faecis MAJ27
Category: Metabolite Pathway / Metabolic
Propagated by homology from SMP0000919

## Summary
The fatty acid biosynthesis starts from acetyl-CoA reacting either with a holo-[acp] through a 3-oxoacyl-[acp] synthase 3 resulting in an acetyl-[acp] or react with hydrogen carbonate through an ATP driven acetyl-CoA carboxylase resulting in a malonyl-CoA. Malonyl-CoA reacts with a holo-acp] through a malonyl-CoA-ACP transacylase resulting in a malonyl-[acp]. This compound can react with a KASI protein resulting in an acetyl-[acp]. A malonyl-[acp] can also react with an acetyl-[acp] through KASI and KASII or with acetyl-CoA through a beta-ketoacyl-ACP synthase to produce an acetoacetyl-[acp]. An acetoacetyl-[acp] is also known as a 3-oxoacyl-[acp]. A 3-oxoacyl-[acp] is reduced through a NDPH mediated 3-oxoacyl-[acp] reductase resulting in a (3R)-3-hydroxyacyl-[acp] (R3 hydroxydecanoyl-[acp]) which can either join the fatty acid metabolism, be dehydrated by an 3R-hydroxymyristoyl-[acp] dehydratase to produce a trans-2-enoyl-[acp] or be dehydrated by a hydroxydecanoyl-[acp] to produce a trans-delta2 decenoyl-[acp]. Trans-2-enoyl-[acp] is reduced by a NADH driven enoyl-[acp] reductase resulting in a 2,3,4-saturated fatty acyl-[acp]. This product then reacts with malonyl-[acp] through KASI and KASII resulting in a holo-acyl carrier protein and a 3- oxoacyl-[acp]. Trans-delta2 decenoyl-[acp] reacts with a 3-hydroxydecanoyl-[acp] dehydrase producing a cis-delta 3-decenoyl-ACP. This product then reacts with KASI to produce a 3-oxo-cis-delta5-dodecenoyl-[acp], which in turn is reduced by a NADPH driven 3-oxoacyl-[acp] resulting in a 3R-hydroxy cis delta5-dodecenoyl-acp. This product is dehydrated by a (3R)-hydroxymyristoyl-[acp] dehydratase resulting in a trans-delta 3- cis-delta 5-dodecenoyl-[acp] which in turn is reduced by a NADH driven enoyl-[acp] reductase resulting in a cis-delta5-dodecenoyl-acp which becomes a metabolite of fatty acid metabolism